Organism: Saccharomyces cerevisiae
Category: Metabolite Pathway / Metabolic

## Summary
The biosynthesis of cardiolipin (CL) begins in the endoplasmic reticulum. Glycerone phosphate interacts with an NADPH resulting in the release of NADP and glycerol 3-phosphate. Glycerol 3-phosphate reacts with glycerol-3-phosphate O-acyltransferase resulting in the release of 1-acyl-sn-glycerol 3-phosphate (lysophosphatidic acid or LysoPA). The resulting compound reacts with an acyl-CoA via lysophosphatidate acyltransferase, resulting in the release of a phosphatidic acid (PA or 1,2-diacyl-sn-glycerol 3-phosphate). Phosphatidic acid is transported to the mitochondrial outer membrane. Once in, it gets transported into the mitochondrial inner membrane. The phosphatidic acid reacts with cytidine triphosphate through a phosphatidate cytidyltransferase resulting in the release of a CDP-diacylglycerol (CDP-DG). The resulting compound reacts with a glycerol 3-phosphate through a CDP-diacylglycerol-glycerol-3-phosphate 3-phosphatidyltransferase resulting in the release of cytidine monophosphate and phosphatidylglycerophosphate (PGP). PGP reacts with phosphatidylglycerophosphatase GEP4 resulting in the release of phosphatidylglycerol (PG). PG reacts with a CDP-DG through a cardiolipin synthase resulting in the release of CL and cytidine monophosphate. Cardiolipin remodelling begins with the removal of an acyl chain to form 1-monolysocardiolipin (1-MLCL) via the lipase Cld1p. This is followed by the enzyme Taz1p transferring an acyl chain from a phospholipid (e.g. phosphatidylcholine) to reform cardiolipin.

## Steps
1. Hydrogen Ion + Glycerone phosphate + NADPH => NADP + Glycerol 3-phosphate
2. (2E)-Hexadecenoyl-CoA + Glycerol 3-phosphate => Coenzyme A + 1-palmitoylglycerol 3-phosphate; catalyst: Glycerol-3-phosphate O-acyltransferase (GPT2, SCT1)
3. Palmityl-CoA + 1-palmitoylglycerol 3-phosphate => Coenzyme A + PA(14:1(11Z)/15:1(9Z)); catalyst: oleoyl-CoA: lysophosphatidate acyltransferase (LOA1, ALE1, TGL4, SLC1, TGL5)
4. Transport: PA(14:1(11Z)/15:1(9Z)) [Mitochondrial Outer Membrane] => PA(14:1(11Z)/15:1(9Z)) [Inner Membrane]; transporter: Ups1/Mdm35p heterodimer (UPS1, MDM35)
5. Transport: PA(14:1(11Z)/15:1(9Z)) [Endoplasmic Reticulum] => PA(14:1(11Z)/15:1(9Z)) [Mitochondrial Outer Membrane]; transporter: ERMES COMPLEX (MMM1, MDM12, MDM10, MDM34)
6. PA(14:1(11Z)/15:1(9Z)) + Cytidine triphosphate + Hydrogen Ion => CDP-DG(14:1(11Z)/15:1(9Z)) + Pyrophosphate; catalyst: Phosphatidate cytidylyltransferase (CDS1, TAM41); EC 2.7.7.41
7. CDP-DG(14:1(11Z)/15:1(9Z)) + Glycerol 3-phosphate => Cytidine monophosphate + PGP(16:0/16:0) + Hydrogen Ion; catalyst: CDP-diacylglycerol--glycerol-3-phosphate 3-phosphatidyltransferase (PGS1); EC 2.7.8.5
8. Water + PGP(16:0/16:0) => PG(16:0/16:0) + Phosphate; catalyst: Phosphatidylglycerophosphatase GEP4, mitochondrial (GEP4); EC 3.1.3.27
9. PG(16:0/16:0) + CDP-DG(15:1(9Z)/20:1(13Z)) => Cytidine monophosphate + Hydrogen Ion + CL(14:1(11Z)/15:1(9Z)/15:1(9Z)/20:1(13Z)); catalyst: Cardiolipin synthase (CMP-forming) (CRD1); EC 2.7.8.41
10. CL(14:1(11Z)/15:1(9Z)/15:1(9Z)/20:1(13Z)) => CL(14:1(11Z)/15:1(9Z)/15:1(9Z)/20:1(13Z)) (the change is not specified)
11. CL(14:1(11Z)/15:1(9Z)/15:1(9Z)/20:1(13Z)) => 1-MLCL(0:0/16:0/16:0/16:0); catalyst: lipase Cldp1 (CENPK1137D_3078)
12. 1-MLCL(0:0/16:0/16:0/16:0) => 2-MLCL(16:0/16:0/16:0/0:0)
13. 2-MLCL(16:0/16:0/16:0/0:0) => 2-MLCL(16:0/16:0/16:0/0:0) (the change is not specified)
14. 2-MLCL(16:0/16:0/16:0/0:0) => CL(14:1(11Z)/15:1(9Z)/15:1(9Z)/20:1(13Z)); catalyst: transacylase Taz1p (CENPK1137D_1833)

## Proteins
Glycerol-3-phosphate O-acyltransferase 2 (GPT2, P36148); Glycerol-3-phosphate O-acyltransferase 1 (SCT1, P32784); acyl-CoA:lyso-phospholipid acyltransferase (ALE1, Q08548); Probable 1-acyl-sn-glycerol-3-phosphate acyltransferase (SLC1, P33333); Lipase 4 (TGL4, P36165); Lysophosphatidic acid:oleoyl-CoA acyltransferase 1 (LOA1, Q06508); Lipase 5 (TGL5, Q12043); CDP-diacylglycerol--glycerol-3-phosphate 3-phosphatidyltransferase (PGS1, P25578); Phosphatidate cytidylyltransferase, mitochondrial (TAM41, P53230); Phosphatidylglycerophosphatase GEP4, mitochondrial (GEP4, P38812); Protein UPS1, mitochondrial (UPS1, Q05776); Mitochondrial distribution and morphology protein 34 (MDM34, P53083); Phosphatidate cytidylyltransferase (CDS1, P38221); Mitochondrial distribution and morphology protein 35 (MDM35, O60200); Maintenance of mitochondrial morphology protein 1 (MMM1, P41800); Mitochondrial distribution and morphology protein 10 (MDM10, P18409); Mitochondrial distribution and morphology protein 12 (MDM12, Q92328); Cardiolipin synthase (CMP-forming) (CRD1, Q07560); lipase Cldp1 (CENPK1137D_3078, N1P9W4); transacylase Taz1p (CENPK1137D_1833, N1NWI7)

## Metabolites
(2E)-Hexadecenoyl-CoA; 1-MLCL(0:0/16:0/16:0/16:0); 1-palmitoylglycerol 3-phosphate; 2-MLCL(16:0/16:0/16:0/0:0); CDP-DG(14:1(11Z)/15:1(9Z)); CDP-DG(15:1(9Z)/20:1(13Z)); CL(14:1(11Z)/15:1(9Z)/15:1(9Z)/20:1(13Z)); Coenzyme A; Cytidine monophosphate; Cytidine triphosphate; Glycerol 3-phosphate; Glycerone phosphate; Hydrogen Ion; NADP; NADPH; PA(14:1(11Z)/15:1(9Z)); PG(16:0/16:0); PGP(16:0/16:0); Palmityl-CoA; Phosphate; Pyrophosphate; Water

## References
PMID 8196651, PMID 7961476, PMID 15210723, PMID 7476212, PMID 8789261, PMID 9169874, PMID 11544256, PMID 8196765, PMID 24374639, PMID 7608137, PMID 1332308, PMID 8972579, PMID 8203164

Pathway: Cardiolipin Biosynthesis CL(14:1(11Z)/15:1(9Z)/15:1(9Z)/20:1(13Z)) (SMP0009051, PW009909)